One subsystem of GCF_017165195.1 (allons42/eBiota), a genome-scale metabolic model of an organism or community that the file does not name: 10 reactions and 17 genes.
The model file names no subsystems; reactions are grouped by the subsystem or pathway that their identifiers have in BiGG, VMH, KEGG or MetaCyc, so a group may be only a fragment of its pathway.

reaction | equation | compartment | EC | gene rule | PMID
Alanine racemase | L-Alanine <-> D-Alanine | cytosol | 5.1.1.1 | WP_035951144.1 | -
D-Amino acid dehydrogenase | D-Alanine + FAD + H2O -> FADH2 + Ammonium + Pyruvate | cytosol | 1.4.99.1 | WP_206380865.1 or WP_206380960.1 | -
L-alanine transaminase | 2-Oxoglutarate + L-Alanine <-> L-Glutamate + Pyruvate | cytosol | 2.6.1.2 | WP_006402314.1 or WP_105751624.1 or WP_206381082.1 | -
Aspartate transaminase | 2-Oxoglutarate + L-Aspartate <-> L-Glutamate + Oxaloacetate | cytosol | 2.6.1.1 | WP_012213019.1 or WP_105751624.1 or WP_105762849.1 or WP_206381082.1 or WP_206381786.1 or WP_206382494.1 | -
E L-alanine-alpha-keto acid aminotransferase | L-Alanine + Oxaloacetate <-> L-Aspartate + Pyruvate | cytosol | 2.6.1.12 | WP_206382363.1 | -
Asparagine synthase (glutamine-hydrolysing) | L-Aspartate + ATP + L-Glutamine + H2O -> AMP + L-Asparagine + L-Glutamate + H+ + Diphosphate | cytosol | 6.3.5.4 | WP_206381796.1 | -
L-asparaginase | L-Asparagine + H2O -> L-Aspartate + Ammonium | cytosol | 3.5.1.38 | WP_006402285.1 or WP_206381270.1 | -
L-aspartate oxidase | L-Aspartate + H2O + O2 -> Hydrogen peroxide + Ammonium + Oxaloacetate | cytosol | 1.4.3.2 | WP_006398543.1 or WP_206381357.1 | -
Aspartate semialdehyde dehydrogenase  irreversible | 4-Phospho-L-aspartate + H+ + NADPH -> L-Aspartate 4-semialdehyde + NADP+ + Phosphate | cytosol | 1.2.1.11 | WP_012217299.1 | -
L-asparaginase | L-Asparagine + H2O -> L-Aspartate + Ammonium | periplasm | 3.5.1.38 | WP_006402285.1 | -

Subsystem: Alanine and Aspartate Metabolism